Starch and sucrose metabolism in Lactobacillus sp. UMNPBX19
Subsystem of Lactobacillus sp. UMNPBX19 (Tjmoutinho/Lactobacillus), a genome-scale metabolic model of Lactobacillus sp. UMNPBX19. It holds 9 reactions and 9 genes.
The model file names no subsystems; reactions are grouped by the subsystem or pathway that their identifiers have in BiGG, VMH, KEGG or MetaCyc, so a group may be only a fragment of its pathway.

1. alpha,alpha-Trehalose:orthophosphate beta-D-glucosyltransferase (rxn01966_c), EC 2.4.1.64
   Phosphate + TRHL ⇌ D-Glucose + beta-D-Glucose 1-phosphate  (cytosol)
   Genes: 2042028_._3_._peg_._192 or 2042028_._3_._peg_._88

2. Maltose:phosphate 1-beta-D-glucosyltransferase (rxn01132_c), EC 2.4.1.8
   Phosphate + Maltose ⇌ D-Glucose + beta-D-Glucose 1-phosphate  (cytosol)
   Genes: 2042028_._3_._peg_._192 or 2042028_._3_._peg_._88

3. Maltodextrin glucosidase (maltotriose) (rxn05746_c), EC 2.4.1.8, 3.2.1.20
   H2O + Amylotriose ⇌ D-Glucose + Maltose  (cytosol)
   Genes: 2042028_._3_._peg_._194

4. maltose glucohydrolase (rxn00022_c), EC 3.2.1.20
   H2O + Maltose → 2 D-Glucose  (cytosol)
   Genes: 2042028_._3_._peg_._194 or 2042028_._3_._peg_._1875

5. beta-D-Glucose 1-phosphate 1,6-phosphomutase (rxn01967_c), EC 5.4.2.6
   beta-D-Glucose 1-phosphate ⇌ beta-D-Glucose 6-phosphate  (cytosol)
   Genes: 2042028_._3_._peg_._191 or 2042028_._3_._peg_._191

6. cellobiose glucohydrolase (rxn00020_c), EC 3.2.1.21
   H2O + CELB → 2 beta-D-Glucose  (cytosol)
   Genes: 2042028_._3_._peg_._211 or 2042028_._3_._peg_._75

7. cellobiose glucohydrolase (rxn00222_c), EC 3.2.1.21, 3.2.1.74
   H2O + CELB → 2 D-Glucose  (cytosol)
   Genes: 2042028_._3_._peg_._211 or 2042028_._3_._peg_._75

8. sucrose:phosphate alpha-D-glucosyltransferase (rxn00577_c), EC 2.4.1.7
   Phosphate + Sucrose ⇌ D-Fructose + Glucose-1-phosphate  (cytosol)
   Genes: 2042028_._3_._peg_._1295

9. 3-phospho-D-glyceroyl-phosphate:alpha-D-glucose-1-phosphate 6-phosphotransferase (rxn01215_c), EC 2.7.1.106
   H+ + Glucose-1-phosphate + 1,3-Bisphospho-D-glycerate ⇌ 3-Phosphoglycerate + alpha-D-glucose-1,6-biphosphate  (cytosol)
   Genes: 2042028_._3_._peg_._1498